Glyoxylate Metabolism in an organism or community that the file does not name
Subsystem of 149 (SBRG/bigg_models), a genome-scale metabolic model of an organism or community that the file does not name. It holds 4 reactions and 4 genes.

reaction | equation | compartment | EC | gene rule | PMID
Glyoxalate carboligase | H+ + 2 Glyoxylate => CO2 + 2-Hydroxy-3-oxopropanoate | cytosol | 4.1.1.47 | ECSP_0582 | -
Glycerate kinase | (R)-Glycerate + ATP => H+ + 3-Phospho-D-glycerate + ADP | cytosol | 2.7.1.31 | ECSP_0588 | -
Glycolate dehydrogenase (NAD) | H+ + Glyoxylate + NADH => NAD+ + Glycolate | cytosol | 1.1.1.26, 1.1.1.29, 1.1.1.79 | ECSP_4549 or ECSP_1334 | -
Glycolate dehydrogenase (NADP) | H+ + Glyoxylate + NADPH => Glycolate + NADP+ | cytosol | 1.1.1.79 | ECSP_1334 or ECSP_4549 | -

Genes: ECSP_0582, ECSP_0588, ECSP_4549, ECSP_1334